A KEGG organism pathway
Organism: Pseudomonas sp. JY-Q (Prokaryotes > Bacteria > other Gammaproteobacteria > Pseudomonas)
Derived from the reference map by orthology, which does not show that the pathway is active here.

[Reactions]
* 3-Hydroxy-3-(4-methylpent-3-en-1-yl)glutaryl-CoA => 7-Methyl-3-oxo-6-octenoyl-CoA. 3-Hydroxy-3-(4-methylpent-3-en-1-yl)glutaryl-CoA <=> 7-Methyl-3-oxo-6-octenoyl-CoA + Acetate (R08090, EC 4.1.3.4). Catalysed by hydroxymethylglutaryl-CoA lyase: AA098_12065, AA098_14925, AA098_16400.
* 7-Methyl-3-oxo-6-octenoyl-CoA => 5-Methylhex-4-enoyl-CoA. 7-Methyl-3-oxo-6-octenoyl-CoA + CoA <=> 5-Methylhex-4-enoyl-CoA + Acetyl-CoA (R08091, EC 2.3.1.16). Catalysed by acetyl-CoA acyltransferase: fadA (AA098_09135).
* (2E)-5-Methylhexa-2,4-dienoyl-CoA => 3-Hydroxy-5-methylhex-4-enoyl-CoA. (2E)-5-Methylhexa-2,4-dienoyl-CoA + H2O <=> 3-Hydroxy-5-methylhex-4-enoyl-CoA (R08093, EC 4.2.1.17). Catalysed by enoyl-CoA hydratase: AA098_09565, AA098_14265; 3-hydroxyacyl-CoA dehydrogenase / enoyl-CoA hydratase / 3-hydroxybutyryl-CoA epimerase / enoyl-CoA isomerase: fadB (AA098_09130).
* 3-Hydroxy-5-methylhex-4-enoyl-CoA => 5-Methyl-3-oxo-4-hexenoyl-CoA. 3-Hydroxy-5-methylhex-4-enoyl-CoA + NAD+ <=> 5-Methyl-3-oxo-4-hexenoyl-CoA + NADH + H+ (R08094, EC 1.1.1.35). Catalysed by 3-hydroxyacyl-CoA dehydrogenase / enoyl-CoA hydratase / 3-hydroxybutyryl-CoA epimerase / enoyl-CoA isomerase: fadB.
* 5-Methyl-3-oxo-4-hexenoyl-CoA => 3-Methylcrotonyl-CoA. 5-Methyl-3-oxo-4-hexenoyl-CoA + CoA <=> 3-Methylcrotonyl-CoA + Acetyl-CoA (R08095, EC 2.3.1.16). Catalysed by acetyl-CoA acyltransferase: fadA.
* cis-2-Methyl-5-isopropylhexa-2,5-dienoyl-CoA => 3-Hydroxy-2,6-dimethyl-5-methylene-heptanoyl-CoA. cis-2-Methyl-5-isopropylhexa-2,5-dienoyl-CoA + H2O <=> 3-Hydroxy-2,6-dimethyl-5-methylene-heptanoyl-CoA (R06411, EC 4.2.1.17). Catalysed by enoyl-CoA hydratase: AA098_09565, AA098_14265; 3-hydroxyacyl-CoA dehydrogenase / enoyl-CoA hydratase / 3-hydroxybutyryl-CoA epimerase / enoyl-CoA isomerase: fadB.
* trans-2-Methyl-5-isopropylhexa-2,5-dienoyl-CoA => 3-Hydroxy-2,6-dimethyl-5-methylene-heptanoyl-CoA. trans-2-Methyl-5-isopropylhexa-2,5-dienoyl-CoA + H2O <=> 3-Hydroxy-2,6-dimethyl-5-methylene-heptanoyl-CoA (R06412, EC 4.2.1.17). Catalysed by enoyl-CoA hydratase: AA098_09565, AA098_14265; 3-hydroxyacyl-CoA dehydrogenase / enoyl-CoA hydratase / 3-hydroxybutyryl-CoA epimerase / enoyl-CoA isomerase: fadB.

Name of this pathway: Pinene, camphor and geraniol degradation - Pseudomonas sp. JY-Q
KEGG pathway psjy00907
Class: Metabolism > Metabolism of terpenoids and polyketides
